AGORA2 Escherichia coli DEC14B: Purine synthesis
Organism: Escherichia coli DEC14B
13 reactions and 14 genes.

1. adenylsuccinate lyase (ADSL1r), EC 4.3.2.2
   N6-(1,2-Dicarboxyethyl)-AMP <=> AMP + Fumarate  (cytosol)
   Genes: (BE76_RS16395 or WP_000423729.1) or (BE76_RS16395 or WP_000423729.1)

2. adenylosuccinate lyase (ADSL2r), EC 4.3.2.2
   (S)-2-[5-Amino-1-(5-phospho-D-ribosyl)imidazole-4-carboxamido]succinate <=> 5-Amino-1-(5-Phospho-D-ribosyl)imidazole-4-carboxamide + Fumarate  (cytosol)
   Genes: (WP_000423729.1 or BE76_RS16395) or (BE76_RS16395 or WP_000423729.1)

3. Phosphoribosylaminoimidazolecarboxamide Formyltransferase (AICART), EC 2.1.2.3
   10-Formyltetrahydrofolate + 5-Amino-1-(5-Phospho-D-ribosyl)imidazole-4-carboxamide <=> 5-Formamido-1-(5-phospho-D-ribosyl)imidazole-4-carboxamide + 5,6,7,8-Tetrahydrofolate  (cytosol)
   Genes: 868202.3.4796_12.peg

4. IMP Cyclohydrolase (IMPC), EC 2.1.2.3, 3.5.4.10
   H2O + IMP <=> 5-Formamido-1-(5-phospho-D-ribosyl)imidazole-4-carboxamide  (cytosol)
   Genes: 868202.3.4796_12.peg

5. Glutamine Phosphoribosyldiphosphate Amidotransferase (GLUPRT), EC 2.4.2.14
   L-glutamine + H2O + 5-Phospho-alpha-D-ribose 1-diphosphate => L-glutamate + Diphosphate + 5-Phospho-beta-D-ribosylamine  (cytosol)
   Genes: 868202.3.2889.peg

6. phosphoribosylglycinamide synthetase (PRAGS), EC 6.3.4.13
   ATP + Glycine + 5-Phospho-beta-D-ribosylamine => ADP + N1-(5-Phospho-D-ribosyl)glycinamide + H+ + phosphate  (cytosol)
   Genes: 868202.3.4795.peg

7. phosphoribosylglycinamide formyltransferase, irreversible (GARFTi), EC 2.1.2.2
   10-Formyltetrahydrofolate + N1-(5-Phospho-D-ribosyl)glycinamide => N2-Formyl-N1-(5-phospho-D-ribosyl)glycinamide + H+ + 5,6,7,8-Tetrahydrofolate  (cytosol)
   Genes: 868202.3.2370_4.peg or 868202.3.3064_3.peg

8. Phosphoribosylformylglycinamidine Synthase (PRFGS), EC 6.3.5.3
   ATP + N2-Formyl-N1-(5-phospho-D-ribosyl)glycinamide + L-glutamine + H2O => ADP + 2-(Formamido)-N1-(5-phospho-D-ribosyl)acetamidine + L-glutamate + H+ + phosphate  (cytosol)
   Genes: 868202.3.3128_5_6.peg or 868202.3.3128_5_6.peg

9. phosphoribosylaminoimidazole synthase (PRAIS), EC 6.3.3.1
   ATP + 2-(Formamido)-N1-(5-phospho-D-ribosyl)acetamidine => ADP + 5-amino-1-(5-phospho-D-ribosyl)imidazole + 2 H+ + phosphate  (cytosol)
   Genes: 868202.3.3063_8.peg

10. Phosphoribosylaminoimidazole carboxylase (AIRC4), EC 4.1.1.21
   5-amino-1-(5-phospho-D-ribosyl)imidazole + ATP + Bicarbonate => 5-amino-1-(5-phospho-D-ribosyl)imidazole-4-carboxylate + ADP + H+ + phosphate  (cytosol)
   Genes: 868202.3.711_9.peg

11. phosphoribosylaminoimidazolesuccinocarboxamide synthase (PRASCSi), EC 6.3.2.6
   5-amino-1-(5-phospho-D-ribosyl)imidazole-4-carboxylate + L-aspartate + ATP => (S)-2-[5-Amino-1-(5-phospho-D-ribosyl)imidazole-4-carboxamido]succinate + ADP + H+ + phosphate  (cytosol)
   Genes: 868202.3.3038_10.peg

12. GAR transformylase-T (GART), EC 2.1.2.-
   ATP + Formate + N1-(5-Phospho-D-ribosyl)glycinamide => ADP + N2-Formyl-N1-(5-phospho-D-ribosyl)glycinamide + H+ + phosphate  (cytosol)
   Genes: BE76_RS13220 or WP_000173494.1

13. Insosine Kinase (INSK), EC 2.7.1.73
   ATP + Inosine => ADP + H+ + IMP  (cytosol)
   Genes: BE76_RS20670

Genes: BE76_RS16395, WP_000423729.1, 868202.3.4796_12.peg, 868202.3.711_9.peg, 868202.3.2370_4.peg, 868202.3.3064_3.peg, BE76_RS13220, WP_000173494.1, 868202.3.2889.peg, BE76_RS20670, 868202.3.4795.peg, 868202.3.3063_8.peg, 868202.3.3038_10.peg, 868202.3.3128_5_6.peg